Vitamin B6 metabolism in Caenorhabditis elegans
Subsystem of mergedModel (LewisLabUCSD/celegans_reconciliation), a genome-scale metabolic model of Caenorhabditis elegans. It holds 13 reactions and 3 genes.

1. PNKIN RXN m
   ATP + Pyridoxine -> H+ + ADP + Pyridoxine 5-phosphate  (mitochondrion)
   Genes: pdxk-1
   Note: Synonyms: none
proteins: MONOMER909-4561
citations:

2. pyridoxal 5′-phosphate synthase
   O2 + Pyridoxine 5-phosphate -> Hydrogen peroxide + Pyridoxal 5-phosphate  (mitochondrion)
   Genes: F57B9.1
   Note: Synonyms: PYRIDOXINE-5-PRIME-PHOSPHATE OXIDASE
proteins: F57B9.1
citations:

3. PNKIN RXN c
   ATP + Pyridoxine -> H+ + ADP + Pyridoxine 5-phosphate  (cytosol)
   Genes: pdxk-1
   Note: Synonyms: none
proteins: MONOMER909-4561
citations:

4. Pyridoxine 5-phosphate:oxygen oxidoreductase
   O2 + Pyridoxine 5-phosphate -> Hydrogen peroxide + Pyridoxal 5-phosphate  (cytosol)
   Genes: F57B9.1
   Note: GENE_LIST: F57B9.1
Equation: [c] : o2 + pdx5p = h2o2 + pydx5p

5. pyridoxal phosphate demand
   Pyridoxal 5-phosphate ->  (cytosol)
   Genes: NA
   Note: GENE_LIST:
Equation: pydx5p[c] =

6. pyridoxal kinase
   ATP + Pyridoxal -> H+ + ADP + Pyridoxal 5-phosphate  (mitochondrion)
   Genes: pdxk-1
   Note: Synonyms: pyridoxal kinase (phosphorylating), pyridoxal 5-phosphate-kinase, pyridoxal phosphokinase, pyridoxine kinase
proteins: MONOMER909-4561
citations:

7. PYRAMKIN RXN c
   ATP + Pyridoxamine -> H+ + ADP + Pyridoxamine 5-phosphate  (cytosol)
   Genes: pdxk-1
   Note: Synonyms: none
proteins: MONOMER909-4561
citations:

8. Pyridoxamine-5-phosphate:oxygen oxidoreductase (deaminating)
   H2O + O2 + Pyridoxamine 5-phosphate -> Hydrogen peroxide + Pyridoxal 5-phosphate + Ammonium  (cytosol)
   Genes: F57B9.1
   Note: GENE_LIST: F57B9.1
Equation: [c] : h2o + o2 + pyam5p = h2o2 + nh4 + pydx5p

9. PYRAMKIN RXN m
   ATP + Pyridoxamine -> H+ + ADP + Pyridoxamine 5-phosphate  (mitochondrion)
   Genes: pdxk-1
   Note: Synonyms: none
proteins: MONOMER909-4561
citations:

10. pyridoxal 5′-phosphate synthase
   H2O + O2 + Pyridoxamine 5-phosphate -> Hydrogen peroxide + ammonia + H+ + Pyridoxal 5-phosphate  (mitochondrion)
   Genes: F57B9.1
   Note: Synonyms: Pyridoxamine 5'-phosphate oxidase
proteins: F57B9.1
citations:

11. Pyridoxamine:oxygen oxidoreductase (deaminating)
   H2O + O2 + Pyridoxamine -> Hydrogen peroxide + Pyridoxal + Ammonium  (cytosol)
   Genes: F57B9.1
   Note: GENE_LIST: F57B9.1
Equation: [c] : pydam + h2o + o2 = pydx + nh4 + h2o2

12. pyridoxal kinase
   ATP + Pyridoxal -> H+ + ADP + Pyridoxal 5-phosphate  (cytosol)
   Genes: pdxk-1
   Note: Synonyms: pyridoxal kinase (phosphorylating), pyridoxal 5-phosphate-kinase, pyridoxal phosphokinase, pyridoxine kinase
proteins: MONOMER909-4561
citations:

13. Pyridoxine:oxygen oxidoreductase (deaminating)
   O2 + Pyridoxine -> Hydrogen peroxide + Pyridoxal  (cytosol)
   Genes: F57B9.1
   Note: GENE_LIST: F57B9.1
Equation: [c] : pydxn + o2 = pydx + h2o2

Genes: pdxk-1, F57B9.1, NA